Skeletal Muscle ['T1(81461)'] (ACabbia/tissueModels-distance): Folate Metabolism
Organism: an organism or community that the file does not name
14 reactions and 17 genes.
The model file names no subsystems; reactions are grouped by the subsystem or pathway that their identifiers have in BiGG, VMH, KEGG or MetaCyc, so a group may be only a fragment of its pathway.

- (6R)-5,10-methylenetetrahydrofolate(2-) + NAD(1-) ⇌ (6R)-5,10-methenyltetrahydrofolate + NADH(2-) in the mitochondrion. methylenetetrahydrofolate dehydrogenase (NAD), mitochondrial (EC 1.5.1.15), encoded by HGNC:7434.
- H2O + (6R)-5,10-methenyltetrahydrofolate ⇌ 10-formyltetrahydrofolate(2-) + H+ in the mitochondrion. methenyltetrahydrifikate cyclohydrolase, mitochondrial (EC 1.5.1.15, 3.5.4.9), encoded by HGNC:21055 or HGNC:7434.
- (6R)-5,10-methylenetetrahydrofolate(2-) + NADP(3-) ⇌ (6R)-5,10-methenyltetrahydrofolate + NADPH(4-) in the mitochondrion. methylenetetrahydrofolate dehydrogenase (NADP), mitochondrial (EC 1.5.1.5), encoded by HGNC:21055 or HGNC:7432 or HGNC:7434.
- folic acid + NADPH(4-) → dihydrofolate(2-) + NADP(3-) in the cytoplasm. folate reductase (EC 1.5.1.3), encoded by HGNC:2861.
- dihydrofolate(2-) + H+ + NADH(2-) → NAD(1-) + (6S)-5,6,7,8-tetrahydrofolate(2-) in the cytoplasm. 5,6,7,8-Tetrahydrofolate:NAD+ oxidoreductase One carbon pool by folate EC:1.5.1.3, encoded by HGNC:2861.
- glycolaldehyde + H2O + NAD(1-) → glycolate + 2 H+ + NADH(2-) in the cytoplasm. Glycolaldehyde dehydrogenase (EC 1.2.1.21), encoded by HGNC:15472 or HGNC:402 or HGNC:403 or HGNC:405 or HGNC:409 or HGNC:410 or HGNC:411 or HGNC:412 or HGNC:877.
- (6R)-5,10-methylenetetrahydrofolate(2-) + NAD(1-) ⇌ (6R)-5,10-methenyltetrahydrofolate + NADH(2-) in the cytoplasm. methylenetetrahydrofolate dehydrogenase (NAD) (EC 1.5.1.15), encoded by HGNC:31865 or HGNC:7434.
- H2O + (6R)-5,10-methenyltetrahydrofolate ⇌ 10-formyltetrahydrofolate(2-) + H+ in the cytoplasm. methenyltetrahydrofolate cyclohydrolase (EC 1.5.1.15, 3.5.4.9), encoded by HGNC:7432.
- 10-formyltetrahydrofolate(2-) + H2O + NADP(3-) → CO2 + H+ + NADPH(4-) + (6S)-5,6,7,8-tetrahydrofolate(2-) in the cytoplasm. formyltetrahydrofolate dehydrogenase (EC 1.5.1.6), encoded by HGNC:26777 or HGNC:3978.
- (6R)-5,10-methylenetetrahydrofolate(2-) + NADP(3-) ⇌ (6R)-5,10-methenyltetrahydrofolate + NADPH(4-) in the cytoplasm. methylenetetrahydrofolate dehydrogenase (NADP) (EC 1.5.1.5), encoded by HGNC:7432 or HGNC:7436.
- 2 H+ + (6R)-5,10-methylenetetrahydrofolate(2-) + NADPH(4-) → 5-methyltetrahydrofolate(2-) + NADP(3-) in the cytoplasm. 5,10-methylenetetrahydrofolatereductase (NADPH) (EC 1.5.1.20), encoded by HGNC:7436.
- 5-methyltetrahydrofolate(2-) + NAD(1-) ⇌ 2 H+ + (6R)-5,10-methylenetetrahydrofolate(2-) + NADH(2-) in the cytoplasm. 5-methyltetrahydrofolate:NAD+ oxidoreductase One carbon pool by folate / Methane metabolism EC:1.5.1.20, encoded by HGNC:7436.
- dihydrofolate(2-) + NAD(1-) ⇌ folic acid + NADH(2-) in the cytoplasm. Dihydrofolate:NAD+ oxidoreductase Folate biosynthesis EC:1.5.1.3, encoded by HGNC:2861.
- ATP(4-) + formate + (6S)-5,6,7,8-tetrahydrofolate(2-) → 10-formyltetrahydrofolate(2-) + ADP(3-) + phosphate in the cytoplasm. Formate-tetrahydrofolate ligase, encoded by HGNC:7432.

Genes: HGNC:2861, HGNC:26777, HGNC:3978, HGNC:7432, HGNC:15472, HGNC:402, HGNC:403, HGNC:405, HGNC:409, HGNC:410, HGNC:411, HGNC:412, HGNC:877, HGNC:21055, HGNC:7434, HGNC:7436, HGNC:31865